1041522.3 (emmamglass/ProbioticsAndWomensHealth): Citrate cycle (TCA cycle)
Organism: Mycobacterium colombiense CECT 3035
13 reactions and 26 genes.
The model file names no subsystems; reactions are grouped by the subsystem or pathway that their identifiers have in BiGG, VMH, KEGG or MetaCyc, so a group may be only a fragment of its pathway.
Gene identifiers with a prefix, such as mid:MIP_01814, appear to be sequence matches in KEGG and can belong to other species.

1. Fumarate Hydratase (rxn33856_c), EC 4.2.1.2
   L-Malate <-> Fumarate + H2O  (cytosol)
   Genes: mid:MIP_01814 or ccv:CCV52592_0433

2. Complex_II (rxn30643_c), EC 1.3.5.1
   Q + Succinate <-> QH2 + Fumarate  (cytosol)
   Genes: caba:SBC2_75270 or ecas:ECBG_03052 or mmal:CKJ54_22960 or myo:OEM_41920 or mpa:MAP_3697c or mit:OCO_41660 or mmal:CKJ54_19895 or mmal:CKJ54_19900

3. Malate Dehydrogenase (Nad) (rxn34245_c), EC 1.1.1.299, 1.1.1.37
   NAD + L-Malate <-> NADH + Oxaloacetate + H+  (cytosol)
   Genes: mshg:MSG_03761

4. Citrate Synthase (rxn34204_c), EC 2.3.3.1, 2.3.3.16, 2.3.3.3
   H2O + Acetyl-CoA + Oxaloacetate -> CoA + H+ + Citrate  (cytosol)
   Genes: mit:OCO_02980 or mit:OCO_08860 or mpa:MAP_0829

5. Aconitate Hydratase (rxn33231_c), EC 4.2.1.3, 4.2.1.4
   Citrate <-> H2O + cis-Aconitate  (cytosol)
   Genes: mmal:CKJ54_09845 or hyf:DTO96_101282 or mshg:MSG_02147

6. Aconitate Hydratase, Cytoplasmic, Putative / Citrate Hydro-Lyase/Aconitase, Putative (rxn34304_c), EC 4.2.1.3
   cis-Aconitate + H2O <-> Isocitrate  (cytosol)
   Genes: mmal:CKJ54_09845 or hyf:DTO96_101282 or mshg:MSG_02147

7. Isocitrate:Nadp+ Oxidoreductase (rxn32171_c), EC 1.1.1.42
   NADP + Isocitrate <-> NADPH + H+ + Oxalosuccinate  (cytosol)
   Genes: mia:OCU_41700 or mfj:MFLOJ_23010

8. IDH (ambiguous) (rxn25051_c), EC 1.1.1.42, 4.1.1.-
   Oxalosuccinate + H+ -> CO2 + 2-Oxoglutarate  (cytosol)
   Genes: mia:OCU_41700 or mfj:MFLOJ_23010

9. 2-Oxoglutarate Dehydrogenase E1 Component, Putative / Oxoglutarate Decarboxylase, Putative / Alpha-Ketoglutaric Dehydrogenase, Putative (rxn31217_c), EC 1.2.4.2
   2-Oxoglutarate + TPP + H+ -> 3-Carboxy-1-hydroxypropyl-ThPP + CO2  (cytosol)
   Genes: bsd:BLASA_3982

10. 2-oxoglutarate dehydrogenase E1 component, putative / oxoglutarate decarboxylase, putative / alpha-ketoglutaric dehydrogenase, putative (rxn31243_c), EC 1.2.4.2
   3-Carboxy-1-hydroxypropyl-ThPP + Enzyme N6-(lipoyl)lysine <-> TPP + S-Succinyldihydrolipoamide-E  (cytosol)
   Genes: bsd:BLASA_3982

11. 2-oxoacid dehydrogenase family protein (rxn31235_c), EC 2.3.1.61
   Dihydrolipoamide-E + Succinyl-CoA <-> S-Succinyldihydrolipoamide-E + CoA  (cytosol)
   Genes: ard:AXF14_10005 or ctr:CT_055 or mmal:CKJ54_09975

12. Succinate Thiokinase (rxn28991_c), EC 6.2.1.5
   ATP + CoA + Succinate <-> ADP + Phosphate + Succinyl-CoA  (cytosol)
   Genes: mmal:CKJ54_04690 or mmal:CKJ54_04685

13. Pyruvic Carboxylase (rxn28116_c), EC 6.4.1.1
   ATP + Pyruvate + H2CO3 -> ADP + Phosphate + Oxaloacetate + H+  (cytosol)
   Genes: mmm:W7S_01465